De Novo Triacylglycerol Biosynthesis TG(14:0/16:1(9Z)/20:5(5Z,8Z,11Z,14Z,17Z)) (SMP0088040, PW089059)

Organism: Rattus norvegicus
Category: Metabolic

Reactions:
1. NADH + Dihydroxyacetone phosphate + Hydrogen Ion => NAD + Glycerol 3-phosphate; catalyst: Glycerol-3-phosphate dehydrogenase [NAD(+)], cytoplasmic (Gpd1l)
2. Tetradecanoyl-CoA + Glycerol 3-phosphate => Coenzyme A + LPA(14:0/0:0); catalyst: Glycerol-3-phosphate acyltransferase 2, mitochondrial (Gpat2)
3. Transport: LPA(14:0/0:0) [Mitochondrial Outer Membrane] => LPA(14:0/0:0) [Endoplasmic Reticulum Membrane]
4. LPA(14:0/0:0) + Palmitoleyl-CoA => Coenzyme A + PA(14:0/16:1(9Z)); catalyst: 1-acylglycerol-3-phosphate O-acyltransferase 1
5. Water + PA(14:0/16:1(9Z)) => DG(14:0/16:1(9Z)/0:0) + Phosphate; catalyst: Lipin 2
6. Eicosapentaenoyl-CoA + DG(14:0/16:1(9Z)/0:0) => TG(14:0/16:1(9Z)/20:5(5Z,8Z,11Z,14Z,17Z)) + Coenzyme A; catalyst: Diacylglycerol O-acyltransferase (Dgat1)

Linked pathways:
Glycolysis via Dihydroxyacetone phosphate

Proteins:
Glycerol-3-phosphate dehydrogenase [NAD(+)] (Gpd1l, D3ZAP9); Glycerol-3-phosphate acyltransferase 2, mitochondrial (Gpat2, D3ZI76); 1-acylglycerol-3-phosphate O-acyltransferase 1; Lipin 2; Diacylglycerol O-acyltransferase 1 (Dgat1, Q9ERM3)

Metabolites:
Coenzyme A; DG(14:0/16:1(9Z)/0:0); Dihydroxyacetone phosphate; Eicosapentaenoyl-CoA; Glycerol 3-phosphate; Hydrogen Ion; LPA(14:0/0:0); NAD; NADH; PA(14:0/16:1(9Z)); Palmitoleyl-CoA; Phosphate; TG(14:0/16:1(9Z)/20:5(5Z,8Z,11Z,14Z,17Z)); Tetradecanoyl-CoA; Water

Summary:
A triglyceride (TG, triacylglycerol, TAG, or triacylglyceride) is an ester derived from glycerol and three fatty acids. Triglycerides are the main constituents of body fat in humans and other animals, as well as vegetable fat. They are also present in the blood to enable the bidirectional transference of adipose fat and blood glucose from the liver, and are a major component of human skin oils (Wikipedia). De novo biosynthesis of triglycerides is also known as the phosphatidic acid pathway, and it is mainly associated with the liver and adipose tissue. All membrane-localized enzymes are coloured dark green in the image. First, dihydroxyacetone phosphate (or glycerone phosphate) from glycolysis is used by the cytosolic enzyme glycerol-3-phosphate dehydrogenase [NAD(+)] to synthesize sn-glycerol 3-phosphate. Second, the mitochondrial outer membrane enzyme glycerol-3-phosphate acyltransferase esterifies an acyl-group to the sn-1 position of sn-glycerol 3-phosphate to form 1-acyl-sn-glycerol 3-phosphate (lysophosphatidic acid or LPA). The next three steps are localized to the endoplasmic reticulum membrane. The enzyme 1-acyl-sn-glycerol-3-phosphate acyltransferase converts LPA into phosphatidic acid (1,2-diacyl-sn-glycerol 3-phosphate) by esterifying an acyl-group to the sn-2 position of the glycerol backbone. Next, magnesium-dependent phosphatidate phosphatase catalyzes the conversion of phosphatidic acid into diacylglycerol. Last, the enzyme diacylglycerol O-acyltransferase synthesizes triacylglycerol from diacylglycerol and a fatty acyl-CoA.